A KEGG organism pathway
Organism: Bifidobacterium breve NCFB 2258 (Prokaryotes > Bacteria > Actinomycetota > Bifidobacterium)
The steps and any description are KEGG's general ones. This genome's genes are matched to them by orthology.

[Reactions]
- 1D-myo-Inositol 3-phosphate => myo-Inositol. 1D-myo-Inositol 3-phosphate + H2O <=> myo-Inositol + Orthophosphate (R01187, EC 3.1.3.25). Catalysed by myo-inositol-1(or 4)-monophosphatase: B2258_1357.
- Inositol 1-phosphate => myo-Inositol. Inositol 1-phosphate + H2O <=> myo-Inositol + Orthophosphate (R01185, EC 3.1.3.25). Catalysed by myo-inositol-1(or 4)-monophosphatase: B2258_1357.
- Glycerone phosphate => D-Glyceraldehyde 3-phosphate. D-Glyceraldehyde 3-phosphate <=> Glycerone phosphate (R01015, EC 5.3.1.1). Catalysed by triosephosphate isomerase (TIM): B2258_0960.
- myo-Inositol 4-phosphate => myo-Inositol. myo-Inositol 4-phosphate + H2O <=> myo-Inositol + Orthophosphate (R01186, EC 3.1.3.25). Catalysed by myo-inositol-1(or 4)-monophosphatase: B2258_1357.

Name of this pathway: Inositol phosphate metabolism - Bifidobacterium breve NCFB 2258
KEGG pathway bbrn00562
Class: Metabolism > Carbohydrate metabolism
